Transport, extracellular in Clostridioides difficile 630
Subsystem of Clostridium difficile 630 (csbl/Jenior_CdifficileGENRE_2021), a genome-scale metabolic model of Clostridioides difficile 630. It holds 6 reactions.
The model file names no subsystems; reactions are grouped by the subsystem or pathway that their identifiers have in BiGG, VMH, KEGG or MetaCyc, so a group may be only a fragment of its pathway.

1. 2-hydroxybutyrate cotransport with proton (rxn12585_c)
   H+ [extracellular] + 2-Hydroxybutyrate [extracellular] <-> H+ [cytosol] + 2-Hydroxybutyrate [cytosol]

2. Guanosine ion-coupled transport (rxn05204_c)
   H+ [extracellular] + Guanosine [extracellular] <-> H+ [cytosol] + Guanosine [cytosol]

3. deoxyguanosine transport in via proton symport (rxn09688_c)
   H+ [extracellular] + Deoxyguanosine [extracellular] <-> H+ [cytosol] + Deoxyguanosine [cytosol]

4. Transport of deoxycytidine, extracellular (rxn05205_c)
   H+ [extracellular] + Deoxycytidine [extracellular] <-> H+ [cytosol] + Deoxycytidine [cytosol]

5. Deoxyuridine symport (rxn09685_c)
   H+ [extracellular] + Deoxyuridine [extracellular] <-> H+ [cytosol] + Deoxyuridine [cytosol]

6. Guanine symport (rxn05203_c)
   H+ [extracellular] + Guanine [extracellular] <-> H+ [cytosol] + Guanine [cytosol]